Aminoacyl-tRNA biosynthesis in Actinosynnema mirum (strain ATCC 29888 / DSM 43827 / NBRC 14064 / IMRU 3971)
Subsystem of Path2Models BMID000000141939, a genome-scale metabolic model of Actinosynnema mirum (strain ATCC 29888 / DSM 43827 / NBRC 14064 / IMRU 3971). It holds 26 reactions and 57 genes.
The model assigns no subsystems; reactions are grouped by the KEGG pathway of their KEGG reaction, so a group may be only a fragment of its pathway. Arrows are two-way because the pipeline did not curate directions.

reaction | equation | compartment | EC | gene rule | PMID
MNXR55425_i: 10-Formyltetrahydrofolate:L-methionyl-tRNA N-formyltransferase | (6S)-5,6,7,8-tetrahydrofolate + N-formylmethionyl-tRNA(fMet) ⇌ 10-formyltetrahydrofolate(2-) + Met-tRNA(Met) | intracellular | 2.1.2.9 | Amir_1095 or Amir_5224 | -
MNXR48613_i: L-Methionine:tRNAMet ligase (AMP-forming) | H(+) + diphosphate(3-) + AMP + Met-tRNA(Met) ⇌ ATP + L-methionine zwitterion + tRNA(Met) | intracellular | 6.1.1.10 | Amir_0642 or Amir_2662 or Amir_4208 or MetaCyc_GH7R_660_MONOMER or MetaCyc_GH7R_2707_MONOMER or MetaCyc_GH7R_4258_MONOMER | -
MNXR55176_i: L-Cysteine:tRNA(Cys) ligase (AMP-forming) | H(+) + ATP + L-cysteine zwitterion + tRNA(Cys) ⇌ diphosphate(3-) + AMP + L-cysteinyl-tRNA(Cys) | intracellular | 6.1.1.16 | Amir_0360 or MetaCyc_GH7R_375_MONOMER or MetaCyc_GH7R_2246_MONOMER | -
MNXR48752_i: L-glutamate:tRNA(Glu) ligase (AMP-forming) | ATP + L-glutamate + tRNA(Glu) ⇌ diphosphate(3-) + AMP + L-glutamyl-tRNA(Glu) | intracellular | 6.1.1.17, 6.1.1.24 | Amir_6009 or MetaCyc_GH7R_6074_MONOMER | -
MNXR59559_i: Glu-tRNA(Gln):L-glutamine amido-ligase(ADP-forming) | H2O + ATP + L-glutamine zwitterion + L-glutamyl-tRNA(Glu) ⇌ 2 H(+) + ADP + L-glutamate + Gln-tRNA(Gln) + phosphate | intracellular | 6.3.5.7 | Amir_4787 or Amir_6032 or Amir_6034 or Amir_6035 or MetaCyc_GH7R_6097_MONOMER or MetaCyc_GH7R_6100_MONOMER | -
MNXR35885_i: L-Glutamine:tRNA(Gln) ligase (AMP-forming) | H(+) + diphosphate(3-) + AMP + Gln-tRNA(Gln) ⇌ ATP + L-glutamine zwitterion + tRNA(Gln) | intracellular | 6.1.1.18 | - | -
MNXR36000_i: Asp-tRNA(Asn):L-glutamine amido-ligase (ADP-forming) | H2O + ATP + L-glutamine zwitterion + L-aspartyl-tRNA(Asn) ⇌ 2 H(+) + ADP + L-glutamate + Asn-tRNA(Asn) + phosphate | intracellular | 6.3.5.6 | Amir_4787 or Amir_6032 or Amir_6034 or Amir_6035 or MetaCyc_GH7R_6100_MONOMER | -
MNXR48605_i: L-Asparagine:tRNA(Asn) ligase (AMP-forming) | H(+) + diphosphate(3-) + AMP + Asn-tRNA(Asn) ⇌ L-asparagine zwitterion + ATP + tRNA(Asn) | intracellular | 6.1.1.22 | - | -
MNXR48604_i: L-Aspartate:tRNAAsp ligase (AMP-forming) | ATP + L-aspartate(1-) + tRNA(Asn) ⇌ diphosphate(3-) + AMP + L-aspartyl-tRNA(Asn) | intracellular | 6.1.1.-, 6.1.1.23 | - | -
MNXR55086_i: L-Aspartate:tRNA(Asp) ligase (AMP-forming) | ATP + L-aspartate(1-) + tRNA(Asp) ⇌ diphosphate(3-) + AMP + L-aspartyl-tRNA(Asn) | intracellular | 6.1.1.12, 6.1.1.23 | Amir_1719 or MetaCyc_GH7R_1760_MONOMER | -
MNXR48610_i: L-Isoleucine:tRNA(Ile) ligase (AMP-forming) | H(+) + diphosphate(3-) + AMP + L-isoleucyl-tRNA(Ile) ⇌ L-isoleucine zwitterion + ATP + tRNA(Ile) | intracellular | 6.1.1.5 | Amir_5753 or MetaCyc_GH7R_5815_MONOMER | -
MNXR48609_i: L-Histidine:tRNA(His) ligase (AMP-forming) | H(+) + diphosphate(3-) + AMP + L-histidyl-tRNA(His) ⇌ L-histidine zwitterion + ATP + tRNA(His) | intracellular | 6.1.1.21 | Amir_1701 or MetaCyc_GH7R_1742_MONOMER | -
MNXR48614_i: L-Phenylalanine:tRNA(Ala) ligase (AMP-forming) | H(+) + diphosphate(3-) + AMP + L-phenylalanyl-tRNA(Phe) ⇌ ATP + tRNA(Phe) + L-phenylalanine | intracellular | 6.1.1.20 | Amir_5464 or Amir_5465 or MetaCyc_GH7R_5526_MONOMER or MetaCyc_GH7R_5525_MONOMER | -
MNXR48603_i: L-Arginine:tRNA(Arg) ligase (AMP-forming) | 2 H(+) + diphosphate(3-) + AMP + Arg-tRNA(Arg) ⇌ ATP + L-argininium(1+) + tRNA(Arg) | intracellular | 6.1.1.19 | Amir_6158 or MetaCyc_GH7R_6223_MONOMER | -
MNXR48608_i: glycine:tRNA(Gly) ligase (AMP-forming) | H(+) + diphosphate(3-) + AMP + glycyl-tRNA(Gly) ⇌ glycine + ATP + tRNA(Gly) | intracellular | 6.1.1.14 | Amir_1038 or Amir_1266 or MetaCyc_GH7R_1300_MONOMER or MetaCyc_GH7R_1067_MONOMER | -
MNXR48615_i: L-Serine:tRNA(Ser) ligase (AMP-forming) | H(+) + diphosphate(3-) + AMP + L-seryl-tRNA(Ser) ⇌ ATP + L-serine + tRNA(Ser) | intracellular | 6.1.1.11 | Amir_0118 or MetaCyc_GH7R_122_MONOMER | -
MNXR60695_i: L-serine:tRNASec ligase (AMP-forming) | H(+) + ATP + L-serine + tRNA(Sec) ⇌ diphosphate(3-) + AMP + L-seryl-tRNA(Sec) | intracellular | 6.1.1.11 | Amir_0118 or MetaCyc_GH7R_122_MONOMER | -
MNXR50045_i: L-Valine:tRNAVal ligase (AMP-forming) | H(+) + diphosphate(3-) + AMP + L-valyl-tRNA(Val) ⇌ L-valine zwitterion + ATP + tRNA(Val) | intracellular | 6.1.1.9 | Amir_1165 or MetaCyc_GH7R_1199_MONOMER | -
MNXR39686_i: L-Alanine:tRNA(Ala) ligase (AMP-forming) | H(+) + diphosphate(3-) + AMP + Ala-tRNA(Ala) ⇌ ATP + L-alanine zwitterion + tRNA(Ala) | intracellular | 6.1.1.7 | Amir_5265 or MetaCyc_GH7R_5323_MONOMER | -
MNXR55679_i: L-Lysine:tRNALys ligase (AMP-forming) | H(+) + ATP + L-lysinium(1+) + MNXM95609 ⇌ diphosphate(3-) + AMP + L-lysyl-tRNA(Lys) | intracellular | 6.1.1.6 | Amir_0329 or Amir_0906 or MetaCyc_GH7R_344_MONOMER or MetaCyc_GH7R_927_MONOMER | -
MNXR48611_i: L-Leucine:tRNA(Leu) ligase (AMP-forming) | H(+) + diphosphate(3-) + AMP + Leu-tRNA(Leu) ⇌ L-leucine zwitterion + ATP + tRNA(Leu) | intracellular | 6.1.1.4 | Amir_7074 or MetaCyc_GH7R_7150_MONOMER | -
MNXR48616_i: L-Threonine:tRNA(Thr) ligase (AMP-forming) | H(+) + diphosphate(3-) + AMP + L-threonyl-tRNA(Thr) ⇌ L-threonine zwitterion + ATP + tRNA(Thr) | intracellular | 6.1.1.3 | Amir_2089 or MetaCyc_GH7R_2134_MONOMER | -
MNXR48617_i: L-Tryptophan -tRNA(Trp) ligase (AMP-forming) | H(+) + diphosphate(3-) + AMP + L-tryptophyl-tRNA(Trp) ⇌ ATP + tRNA(Trp) + L-tryptophan zwitterion | intracellular | 6.1.1.2 | Amir_0756 or Amir_6470 or MetaCyc_GH7R_776_MONOMER or MetaCyc_GH7R_6536_MONOMER | -
MNXR39679_i: L-Tyrosine:tRNA(Tyr) ligase (AMP-forming) | H(+) + diphosphate(3-) + AMP + L-tyrosyl-tRNA(Tyr) ⇌ ATP + L-tyrosine zwitterion + tRNA(Tyr) | intracellular | 6.1.1.1 | Amir_5445 or MetaCyc_GH7R_5506_MONOMER | -
MNXR39691_i: L-proline:tRNA(Pro) ligase (AMP-forming) | H(+) + diphosphate(3-) + AMP + L-prolyl-tRNA(Pro) ⇌ L-proline + ATP + tRNA(Pro) | intracellular | 6.1.1.15 | Amir_5847 or MetaCyc_GH7R_5909_MONOMER | -
MNXR59509_i: L-Glutamate:tRNA(Gln) ligase (AMP-forming) | H(+) + ATP + tRNA(Gln) + L-glutamate ⇌ diphosphate(3-) + AMP + L-glutamyl-tRNA(Glu) | intracellular | 6.1.1.24 | MetaCyc_GH7R_6074_MONOMER | -

Genes: Amir_1095, Amir_5224, Amir_6009, MetaCyc_GH7R_6074_MONOMER, Amir_5753, MetaCyc_GH7R_5815_MONOMER, Amir_1701, MetaCyc_GH7R_1742_MONOMER, Amir_5464, Amir_5465, MetaCyc_GH7R_5526_MONOMER, MetaCyc_GH7R_5525_MONOMER, Amir_6158, MetaCyc_GH7R_6223_MONOMER, Amir_0360, MetaCyc_GH7R_375_MONOMER, MetaCyc_GH7R_2246_MONOMER, Amir_1038, Amir_1266, MetaCyc_GH7R_1300_MONOMER, MetaCyc_GH7R_1067_MONOMER, Amir_1719, MetaCyc_GH7R_1760_MONOMER, Amir_0118, MetaCyc_GH7R_122_MONOMER, Amir_0642, Amir_2662, Amir_4208, MetaCyc_GH7R_660_MONOMER, MetaCyc_GH7R_2707_MONOMER, MetaCyc_GH7R_4258_MONOMER, Amir_1165, MetaCyc_GH7R_1199_MONOMER, Amir_5265, MetaCyc_GH7R_5323_MONOMER, Amir_0329, Amir_0906, MetaCyc_GH7R_344_MONOMER, MetaCyc_GH7R_927_MONOMER, Amir_7074, MetaCyc_GH7R_7150_MONOMER, Amir_2089, MetaCyc_GH7R_2134_MONOMER, Amir_0756, Amir_6470, MetaCyc_GH7R_776_MONOMER, MetaCyc_GH7R_6536_MONOMER, Amir_5445, MetaCyc_GH7R_5506_MONOMER, Amir_5847, MetaCyc_GH7R_5909_MONOMER, Amir_4787, Amir_6032, Amir_6034, Amir_6035, MetaCyc_GH7R_6097_MONOMER, MetaCyc_GH7R_6100_MONOMER